One subsystem of Acinetobacter_baumannii_KBase_DEMETER (hzauzqy/Exogenous-Nutrients), a genome-scale metabolic model of Acinetobacter baumannii: 24 reactions and 33 genes.

reaction | equation | compartment | EC | gene rule | PMID
aspartate kinase, irreversible | L-aspartate + ATP => 4-Phospho-L-aspartate + ADP | cytosol | - | Acinetobacter_baumannii_ATCC_19606.fna_assembly.RAST.CDS.2317 | -
aspartate-semialdehyde dehydrogenase | L-Aspartate 4-semialdehyde + NADP+ + phosphate <=> 4-Phospho-L-aspartate + H+ + NADPH | cytosol | 1.2.1.11 | Acinetobacter_baumannii_ATCC_19606.fna_assembly.RAST.CDS.3028 | -
L-allo-threonine dehydrogenase | L-Allo-threonine + NADP+ <=> L-2-amino-3-oxobutanoic acid + H+ + NADPH | cytosol | 1.1.1.381 | Acinetobacter_baumannii_ATCC_19606.fna_assembly.RAST.CDS.676 | -
L-2-amino-3-oxobutanoate decarboxylation (spontaneous) | L-2-amino-3-oxobutanoic acid + H+ => ammonioacetone + CO2 | cytosol | 1.1.1.381 | Acinetobacter_baumannii_ATCC_19606.fna_assembly.RAST.CDS.676 | -
Aminoacetone:Oxygen Oxidoreductase (Deaminating) (Flavin-Containing) | ammonioacetone + H2O + O2 => Hydrogen peroxide + methylglyoxal + Ammonium | cytosol | 1.4.3.21, 1.4.3.4, 1.4.3.6 | Acinetobacter_baumannii_ATCC_19606.fna_assembly.RAST.CDS.13 or Acinetobacter_baumannii_ATCC_19606.fna_assembly.RAST.CDS.1051 or Acinetobacter_baumannii_ATCC_19606.fna_assembly.RAST.CDS.1401 | -
choline dehydrogenase | Choline + NAD+ => betaine aldehyde + H+ + NADH | cytosol | 1.1.1, 1.1.1.1 | Acinetobacter_baumannii_ATCC_19606.fna_assembly.RAST.CDS.2566 or Acinetobacter_baumannii_ATCC_19606.fna_assembly.RAST.CDS.3539 or Acinetobacter_baumannii_ATCC_19606.fna_assembly.RAST.CDS.1217 or Acinetobacter_baumannii_ATCC_19606.fna_assembly.RAST.CDS.1469 or Acinetobacter_baumannii_ATCC_19606.fna_assembly.RAST.CDS.1164 or Acinetobacter_baumannii_ATCC_19606.fna_assembly.RAST.CDS.502 | -
betaine-aldehyde dehydrogenase | betaine aldehyde + H2O + NAD+ => glycine betaine + 2 H+ + NADH | cytosol | 1.2.1.8 | Acinetobacter_baumannii_ATCC_19606.fna_assembly.RAST.CDS.2565 | -
betaine-aldehyde dehydrogenase | betaine aldehyde + H2O + NADP+ => glycine betaine + 2 H+ + NADPH | cytosol | 1.2.1.8 | Acinetobacter_baumannii_ATCC_19606.fna_assembly.RAST.CDS.2565 | -
pro-D[c]:oxygen oxidoreductase (deaminating) | O2 + D-proline => 1-pyrroline-2-carboxylate + Hydrogen peroxide + H+ | cytosol | - | Acinetobacter_baumannii_ATCC_19606.fna_assembly.RAST.CDS.2027 | -
glycerate dehydrogenase | H+ + 3-hydroxypyruvate + NADH <=> D-glycerate + NAD+ | cytosol | - | Acinetobacter_baumannii_ATCC_19606.fna_assembly.RAST.CDS.997 | -
Glycerate dehydrogenase (NADP) | H+ + 3-hydroxypyruvate + NADPH <=> D-glycerate + NADP+ | cytosol | - | Acinetobacter_baumannii_ATCC_19606.fna_assembly.RAST.CDS.997 | -
homoserine dehydrogenase (NADH) | L-homoserine + NAD+ <=> L-Aspartate 4-semialdehyde + H+ + NADH | cytosol | - | Acinetobacter_baumannii_ATCC_19606.fna_assembly.RAST.CDS.3206 or Acinetobacter_baumannii_ATCC_19606.fna_assembly.RAST.CDS.1597 | -
homoserine dehydrogenase (NADPH) | L-homoserine + NADP+ <=> L-Aspartate 4-semialdehyde + H+ + NADPH | cytosol | 1.1.1.3 | Acinetobacter_baumannii_ATCC_19606.fna_assembly.RAST.CDS.1597 or Acinetobacter_baumannii_ATCC_19606.fna_assembly.RAST.CDS.3206 | -
homoserine kinase | ATP + L-homoserine => ADP + H+ + O-phosphonato-L-homoserine(2-) | cytosol | 2.7.1.39 | Acinetobacter_baumannii_ATCC_19606.fna_assembly.RAST.CDS.450 or Acinetobacter_baumannii_ATCC_19606.fna_assembly.RAST.CDS.42 | -
Threonine Synthase | H2O + O-phosphonato-L-homoserine(2-) => phosphate + L-threonine | cytosol | 4.2.3.1 | Acinetobacter_baumannii_ATCC_19606.fna_assembly.RAST.CDS.3207 | -
L-Threonine Deaminase | L-threonine => 2-Oxobutanoate + Ammonium | cytosol | 4.3.1.19 | Acinetobacter_baumannii_ATCC_19606.fna_assembly.RAST.CDS.433 or Acinetobacter_baumannii_ATCC_19606.fna_assembly.RAST.CDS.1339 | -
3-Phospho-D-glycerateNAD+ 2-oxidoreductase | 3-Phospho-D-glycerate + NAD+ <=> 3-phosphonatooxypyruvate(3-) + H+ + NADH | cytosol | - | Acinetobacter_baumannii_ATCC_19606.fna_assembly.RAST.CDS.128 | -
Phosphoserine Transaminase | 3-phosphonatooxypyruvate(3-) + L-glutamate => 2-Oxoglutarate + O-Phospho-L-serine | cytosol | 2.6.1.52 | Acinetobacter_baumannii_ATCC_19606.fna_assembly.RAST.CDS.607 | -
Phosphoserine Phosphatase (L-Serine) | H2O + O-Phospho-L-serine => phosphate + L-serine | cytosol | 3.1.3.3 | Acinetobacter_baumannii_ATCC_19606.fna_assembly.RAST.CDS.239 or Acinetobacter_baumannii_ATCC_19606.fna_assembly.RAST.CDS.450 or Acinetobacter_baumannii_ATCC_19606.fna_assembly.RAST.CDS.694 or Acinetobacter_baumannii_ATCC_19606.fna_assembly.RAST.CDS.3045 or Acinetobacter_baumannii_ATCC_19606.fna_assembly.RAST.CDS.3588 | -
Glycine Hydroxymethyltransferase, Reversible | L-serine + 5,6,7,8-Tetrahydrofolate <=> Glycine + H2O + 5,10-Methylenetetrahydrofolate | cytosol | 2.1.2.1 | Acinetobacter_baumannii_ATCC_19606.fna_assembly.RAST.CDS.940 | -
glycine-cleavage complex | Glycine + H+ + Lipoylprotein => S-Aminomethyldihydrolipoylprotein + CO2 | cytosol | 1.4.4.2 | Acinetobacter_baumannii_ATCC_19606.fna_assembly.RAST.CDS.527 | -
glycine cleavage complex | S-Aminomethyldihydrolipoylprotein + 5,6,7,8-Tetrahydrofolate => Dihydrolipolprotein + 5,10-Methylenetetrahydrofolate + Ammonium | cytosol | 2.1.2.10 | Acinetobacter_baumannii_ATCC_19606.fna_assembly.RAST.CDS.1756 | -
glycine-cleavage complex | Dihydrolipolprotein + NAD+ => H+ + Lipoylprotein + NADH | cytosol | 1.8.1.4 | Acinetobacter_baumannii_ATCC_19606.fna_assembly.RAST.CDS.293 | -
d_Serine deaminase | D-serine => Ammonium + Pyruvate | cytosol | 4.3.1.18 | Acinetobacter_baumannii_ATCC_19606.fna_assembly.RAST.CDS.2518 | -

Genes: Acinetobacter_baumannii_ATCC_19606.fna_assembly.RAST.CDS.13, Acinetobacter_baumannii_ATCC_19606.fna_assembly.RAST.CDS.1051, Acinetobacter_baumannii_ATCC_19606.fna_assembly.RAST.CDS.1401, Acinetobacter_baumannii_ATCC_19606.fna_assembly.RAST.CDS.676, Acinetobacter_baumannii_ATCC_19606.fna_assembly.RAST.CDS.3028, Acinetobacter_baumannii_ATCC_19606.fna_assembly.RAST.CDS.2317, Acinetobacter_baumannii_ATCC_19606.fna_assembly.RAST.CDS.2565, Acinetobacter_baumannii_ATCC_19606.fna_assembly.RAST.CDS.2566, Acinetobacter_baumannii_ATCC_19606.fna_assembly.RAST.CDS.3539, Acinetobacter_baumannii_ATCC_19606.fna_assembly.RAST.CDS.1217, Acinetobacter_baumannii_ATCC_19606.fna_assembly.RAST.CDS.1469, Acinetobacter_baumannii_ATCC_19606.fna_assembly.RAST.CDS.1164, Acinetobacter_baumannii_ATCC_19606.fna_assembly.RAST.CDS.502, Acinetobacter_baumannii_ATCC_19606.fna_assembly.RAST.CDS.2027, Acinetobacter_baumannii_ATCC_19606.fna_assembly.RAST.CDS.527, Acinetobacter_baumannii_ATCC_19606.fna_assembly.RAST.CDS.1756, Acinetobacter_baumannii_ATCC_19606.fna_assembly.RAST.CDS.293, Acinetobacter_baumannii_ATCC_19606.fna_assembly.RAST.CDS.940, Acinetobacter_baumannii_ATCC_19606.fna_assembly.RAST.CDS.997, Acinetobacter_baumannii_ATCC_19606.fna_assembly.RAST.CDS.3206, Acinetobacter_baumannii_ATCC_19606.fna_assembly.RAST.CDS.1597, Acinetobacter_baumannii_ATCC_19606.fna_assembly.RAST.CDS.450, Acinetobacter_baumannii_ATCC_19606.fna_assembly.RAST.CDS.42, Acinetobacter_baumannii_ATCC_19606.fna_assembly.RAST.CDS.128, Acinetobacter_baumannii_ATCC_19606.fna_assembly.RAST.CDS.607, Acinetobacter_baumannii_ATCC_19606.fna_assembly.RAST.CDS.239, Acinetobacter_baumannii_ATCC_19606.fna_assembly.RAST.CDS.694, Acinetobacter_baumannii_ATCC_19606.fna_assembly.RAST.CDS.3045, Acinetobacter_baumannii_ATCC_19606.fna_assembly.RAST.CDS.3588, Acinetobacter_baumannii_ATCC_19606.fna_assembly.RAST.CDS.2518, Acinetobacter_baumannii_ATCC_19606.fna_assembly.RAST.CDS.433, Acinetobacter_baumannii_ATCC_19606.fna_assembly.RAST.CDS.1339, Acinetobacter_baumannii_ATCC_19606.fna_assembly.RAST.CDS.3207

Subsystem: Glycine, serine, alanine, and threonine metabolism